Cell wall biosynthesis in Streptococcus mutans TCI 294
Subsystem of AGORA2 Streptococcus mutans TCI 294, a genome-scale metabolic model of Streptococcus mutans TCI 294, version 2.01. It holds 60 reactions and 32 genes.

reaction | equation | compartment | EC | gene rule | PMID
R07384 | CMP + 2 H+ + Plasmenylethanolamine <=> 1-Alkenyl-2-acylglycerol + CDP-ethanolamine(1-) | cytosol | - | KCE_RS0102040 or WP_019321187.1 | -
CDP-glycerol polyglycerophosphate glycerophosphotransferase | N-Acetyl-beta-D-mannosaminyl-1,4-N-acetyl-D- glucosaminyldiphosphoundecaprenol + 45 CDPglycerol <=> 45 CMP + 45 H+ + Prenol-45n teichoic acid | cytosol | - | - | -
D-alanine-polyphosphoribitol ligase | 45 D-alanine + 45 ATP + Prenol-45n teichoic acid => 45 AMP + 45 H2O + 45 Diphosphate + Prenol-45n teichoic acid-alanine substituted | cytosol | - | (KCE_RS0107570 or dltC [WP_002262584.1]) and KCE_RS0107580 and KCE_RS0107565 and KCE_RS0107575 | -
Teichoic acid D-alanine substituted export | Peptidoglycan polymer (n-1 subunits) + Prenol-45n teichoic acid-alanine substituted <=> glycerol teichoic acid (n=45), linked, D-ala substituted + Undecaprenyl phosphate | cytosol | - | - | -
UDP-N-acetylglucosamine:undecaprenylphosphate N-acetylglucosamine -1-phosphate transferase | UDP-N-acetyl-alpha-D-glucosamine(2-) + Undecaprenyl phosphate => UMP + Undecaprenyl diphospho N-acetyl-glucosamine | cytosol | 2.7.8.33 | KCE_RS0101075 | -
Minor teichoic acid synthesis (n=30) | H2O + 30 UDP-N-acetyl-D-galactosamine(2-) + 30 UDPglucose <=> minor teichoic acid (acetylgalactosamine glucose phosphate, n=30) + 30 UDP + 30 UMP | cytosol | - | - | -
phospho-N-acetylmuramoyl-pentapeptide-transferase (gamma-glutamate) | UDP-N-acetylmuramoyl-L-alanyl-gamma-D-glutamyl-L-lysyl-D-alanyl-D-alanine + Undecaprenyl phosphate => Undecaprenyl-diphospho-N-acetylmuramoyl-L-alanyl-gamma-D-glutamyl-L-lysyl-D-alanyl-D-alanine + UMP | cytosol | 2.7.8.13 | KCE_RS0102040 or WP_019321187.1 | -
UDP-N-acetylglucosamine-N-acetylmuramyl-(pentapeptide)pyrophosphoryl-undecaprenol N-acetylglucosamine transferase | Undecaprenyl-diphospho-N-acetylmuramoyl-L-alanyl-gamma-D-glutamyl-L-lysyl-D-alanyl-D-alanine + UDP-N-acetyl-alpha-D-glucosamine(2-) => H+ + Undecaprenyl-diphospho-N-acetylmuramoyl-(N-acetylglucosamine)-L-alanyl-gamma-D-glutamyl-L-lysyl-D-alanyl-D-alanine + UDP | cytosol | 2.4.1.227 | KCE_RS0102475 or WP_002266313.1 | -
glutamine synthetase (uaaGgla) | ATP + Ammonium + Undecaprenyl-diphospho-N-acetylmuramoyl-(N-acetylglucosamine)-L-alanyl-gamma-D-glutamyl-L-lysyl-D-alanyl-D-alanine => ADP + H+ + phosphate + Undecaprenyl-diphospho-N-acetylmuramoyl-(N-acetylglucosamine)-L-alanyl-D-isoglutaminyl-L-lysyl-D-alanyl-D-alanine | cytosol | 6.3.1.2 | KCE_RS0101640 | -
phospho-N-acetylmuramoyl-pentapeptide-transferase (meso-2,6-diaminopimelate) | Undecaprenyl phosphate + UDP-N-acetylmuramoyl-L-alanyl-D-glutamyl-meso-2,6-diaminopimeloyl-D-alanyl-D-alanine => Undecaprenyl-diphospho-N-acetylmuramoyl-L-alanyl-D-glutamyl-meso-2,6-diaminopimeloyl-D-alanyl-D-alanine + UMP | cytosol | 2.7.8.13 | KCE_RS0102040 or WP_019321187.1 | -
UDP-N-acetylglucosamine-N-acetylmuramyl-(pentapeptide)pyrophosphoryl-undecaprenol N-acetylglucosamine transferase | UDP-N-acetyl-alpha-D-glucosamine(2-) + Undecaprenyl-diphospho-N-acetylmuramoyl-L-alanyl-D-glutamyl-meso-2,6-diaminopimeloyl-D-alanyl-D-alanine => H+ + Undecaprenyl-diphospho-N-acetylmuramoyl-(N-acetylglucosamine)-L-ala-D-glu-meso-2,6-diaminopimeloyl-D-ala-D-ala + UDP | cytosol | 2.4.1.227 | KCE_RS0102475 or WP_002266313.1 | -
glutamine synthetase (uaagmda) | ATP + Ammonium + Undecaprenyl-diphospho-N-acetylmuramoyl-(N-acetylglucosamine)-L-ala-D-glu-meso-2,6-diaminopimeloyl-D-ala-D-ala => ADP + H+ + phosphate + Undecaprenyl-diphospho-N-acetylmuramoyl-(N-acetylglucosamine)-L-alanyl-D-glutaminyl-meso-2,6-diaminopimeloyl-D-alanyl-D-alanine | cytosol | 6.3.1.2 | KCE_RS0101640 | -
Peptidoglycan subunit synthesis | Peptidoglycan polymer (n-1 subunits) + H+ + Undecaprenyl-diphospho-N-acetylmuramoyl-(N-acetylglucosamine)-L-ala-D-glu-meso-2,6-diaminopimeloyl-D-ala-D-ala => Peptidoglycan polymer (n subunits) + CO2 + Undecaprenyl diphosphate | cytosol | - | KCE_RS0108650 or KCE_RS0108840 or KCE_RS0102090 | -
undecaprenyl-diphosphatase | H2O + Undecaprenyl diphosphate => H+ + phosphate + Undecaprenyl phosphate | cytosol | 3.6.1.27 | KCE_RS0101065 or WP_002270787.1 | -
Teichoic acid glucose substituted export | Peptidoglycan polymer (n-1 subunits) + Prenol-45n teichoic acid-glucose substituted <=> glycerol teichoic acid (n=45), linked, glucose substituted + Undecaprenyl phosphate | cytosol | - | - | -
Teichoic acid unsubstituted export | Peptidoglycan polymer (n-1 subunits) + Prenol-45n teichoic acid <=> glycerol teichoic acid (n=45), linked, unsubstituted + Undecaprenyl phosphate | cytosol | - | - | -
Polyglycerol-phosphate alpha-glucosyltransferase | Prenol-45n teichoic acid + 45 UDPglucose <=> 45 H+ + Prenol-45n teichoic acid-glucose substituted + 45 UDP | cytosol | - | - | -
Ethanolamine ammonia-lyase | Ethanolamine => Acetaldehyde + Ammonium | cytosol | 4.3.1.7 | WP_002282298.1 or KCE_RS0100265 | -
glucosamine-1-phosphate N-acetyltransferase | Acetyl-CoA + D-Glucosamine 1-phosphate => N-Acetyl-D-glucosamine 1-phosphate + CoA + H+ | cytosol | 2.3.1.157 | KCE_RS0107315 and KCE_RS0107315 | -
glutamine synthetase (uaaAgld) | ATP + Ammonium + Undecaprenyl-diphospho-N-acetylmuramoyl-(N-acetylglucosamine)-L-alanyl-D-glutamyl-L-lysyl-D-alanyl-D-alanine => ADP + H+ + phosphate + Undecaprenyl-diphospho-N-acetylmuramoyl-(N-acetylglucosamine)-L-alanyl-D-glutaminyl-L-lysyl-D-alanyl-D-alanine | cytosol | 6.3.1.2 | KCE_RS0101640 | -
Hexadecanoyl(palmitoyl)-glycerol-3-phosphate O-acyltransferase | Glycerol 3-phosphate + fa6coa,Iso-C16:0 CoA Isohexadecanoyl-CoA <=> 1-hexadecanoyl-sn-glycerol 3-phosphate + CoA | cytosol | - | WP_019319713.1 or (KCE_RS0105460 and KCE_RS0100150) | -
isoheptadecanoyl-UDP-glucosyltransferase (monoglucosyl) | 1,2-Diisoheptadecanoyl-sn-glycerol + UDPglucose <=> H+ + Monoglucosyl-1,2 diisoheptadecanoylglycerol + UDP | cytosol | - | - | -
isoheptadecanoyl-UDP-glucosyltransferase (diglucosyl) | Monoglucosyl-1,2 diisoheptadecanoylglycerol + UDPglucose <=> Diglucosyl-1,2 diisoheptadecanoylglycerol + H+ + UDP | cytosol | - | - | -
isoheptadecanoyl-lipoteichoic acid synthesis (n=24), linked, unsubstituted | 24 CDPglycerol + Diglucosyl-1,2 diisoheptadecanoylglycerol <=> 24 CMP + 24 H+ + Isoheptadecanoyllipoteichoic acid (n=24), linked, unsubstituted | cytosol | 2.7.8.12 | - | -
Isoheptadecanoyl-lipoteichoic acid synthesis n=24 linked glucose substituted | Isoheptadecanoyllipoteichoic acid (n=24), linked, unsubstituted + 24 UDPglucose <=> 24 H+ + Isoheptadecanoyllipoteichoic acid (n=24), linked, glucose substituted + 24 UDP | cytosol | - | - | -
Isoheptadecanoyl-lipoteichoic acid synthesis n=24 unlinked D-alanine substituted | 24 D-alanine + 24 ATP + Isoheptadecanoyllipoteichoic acid (n=24), linked, unsubstituted => 24 AMP + 24 H2O + Isoheptadecanoyllipoteichoic acid (n=24), linked, D-alanine substituted + 24 Diphosphate | cytosol | - | KCE_RS0107565 | -
isoheptadecanoyl-lipoteichoic acid synthesis (n=24), linked, N-acetylglucosamine substituted | Isoheptadecanoyllipoteichoic acid (n=24), linked, unsubstituted + 24 UDP-N-acetyl-alpha-D-glucosamine(2-) <=> 24 H+ + Isoheptadecanoyllipoteichoic acid (n=24), linked, N-acetyl-D-glucosamine + 24 UDP | cytosol | 2.7.8.- | KCE_RS0101075 | -
phosphoglucosamine mutase | D-Glucosamine 1-phosphate <=> D-Glucosamine 6-phosphate | cytosol | 5.4.2.10 | - | -
Stearoyl-glycerol-3-phosphate O-acyltransferase | Glycerol 3-phosphate + Stearoyl-CoA (n-C18:0CoA) => 1-octadecanoyl-sn-glycerol 3-phosphate + CoA | cytosol | - | WP_019319713.1 or (KCE_RS0100150 and KCE_RS0105460) | -
Stearoyl-UDP-glucosyltransferase monoglucosyl | 1,2-Diacyl-sn-glycerol (dioctadecanoyl, n-C18:0) + UDPglucose => H+ + Monoglucosyl-1,2 distearoylglycerol + UDP | cytosol | - | - | -
Stearoyl-UDP-glucosyltransferase diglucosyl | Monoglucosyl-1,2 distearoylglycerol + UDPglucose => Diglucosyl-1,2 distearoylglycerol + H+ + UDP | cytosol | - | - | -
stearoyl-lipoteichoic acid synthesis (n=24), linked, unsubstituted | 24 CDPglycerol + Diglucosyl-1,2 distearoylglycerol <=> 24 CMP + 24 H+ + Stearoyllipoteichoic acid (n=24), linked, unsubstituted | cytosol | 2.7.8.12 | - | -
Stearoyl-lipoteichoic acsd synthesis n=24 linked glucose substituted | Stearoyllipoteichoic acid (n=24), linked, unsubstituted + 24 UDPglucose <=> 24 H+ + Stearoyllipoteichoic acid (n=24), linked, glucose substituted + 24 UDP | cytosol | - | - | -
Stearoyl-lipoteichoic acid synthesis n=24 unlinked D-alanine substituted | 24 D-alanine + 24 ATP + Stearoyllipoteichoic acid (n=24), linked, unsubstituted => 24 AMP + 24 H2O + 24 Diphosphate + Stearoyllipoteichoic acid (n=24), linked, D-alanine substituted | cytosol | - | KCE_RS0107565 | -
stearoyl-lipoteichoic acid synthesis (n=24), linked, N-acetylglucosamine substituted | Stearoyllipoteichoic acid (n=24), linked, unsubstituted + 24 UDP-N-acetyl-alpha-D-glucosamine(2-) <=> 24 H+ + Stearoyllipoteichoic acid (n=24), linked, N-acetyl-D-glucosamine + 24 UDP | cytosol | 2.7.8.- | KCE_RS0101075 | -
Tetradecanoyl-CoA(myristoyl)-glycerol-3-phosphate O-acyltransferase | Glycerol 3-phosphate + Tetradecanoyl-CoA (n-C14:0CoA) <=> 1-tetradecanoyl-sn-glycerol 3-phosphate + CoA | cytosol | - | WP_019319713.1 or (KCE_RS0100150 and KCE_RS0105460) | -
DTDP-4-Dehydrorhamnose 3, 5-Epimerase | dTDP-4-dehydro-6-deoxy-alpha-D-glucose(2-) => dTDP-4-dehydro-6-deoxy-L-mannose(2-) | cytosol | 5.1.3.13 | WP_019321296.1 or KCE_RS0106495 | -
anteisoheptadecanoyl-lipoteichoic acid synthesis (n=24), linked, unsubstituted | 24 CDPglycerol + Diglucosyl-1,2 dianteisoheptadecanoylglycerol <=> Anteisoheptadecanoyllipoteichoic acid (n=24), linked, unsubstituted + 24 CMP + 24 H+ | cytosol | 2.7.8.12 | - | -
Anteisoheptadecanoyl-lipoteichoic acid synthesis n=24 linked glucose substituted | Anteisoheptadecanoyllipoteichoic acid (n=24), linked, unsubstituted + 24 UDPglucose <=> Anteisoheptadecanoyllipoteichoic acid (n=24), linked, glucose substituted + 24 H+ + 24 UDP | cytosol | - | - | -
Anteisoheptadecanoyl-lipoteichoic acid synthesis n=24 unlinked D-alanine substituted | Anteisoheptadecanoyllipoteichoic acid (n=24), linked, unsubstituted + 24 D-alanine + 24 ATP => Anteisoheptadecanoyllipoteichoic acid (n=24), linked, D-alanine substituted + 24 AMP + 24 H2O + 24 Diphosphate | cytosol | - | KCE_RS0107565 | -
anteisoheptadecanoyl-lipoteichoic acid synthesis (n=24), linked, N-acetylglucosamine substituted | Anteisoheptadecanoyllipoteichoic acid (n=24), linked, unsubstituted + 24 UDP-N-acetyl-alpha-D-glucosamine(2-) <=> Anteisoheptadecanoyllipoteichoic acid (n=24), linked, N-acetyl-D-glucosamine + 24 H+ + 24 UDP | cytosol | 2.7.8.- | KCE_RS0101075 | -
Myristoyl-lipoteichoic acid synthesis n=24 unlinked D-alanine substituted | 24 D-alanine + 24 ATP + Myristoyllipoteichoic acid (n=24), linked, unsubstituted => 24 AMP + 24 H2O + Myristoyllipoteichoic acid (n=24), linked, D-alanine substituted + 24 Diphosphate | cytosol | - | KCE_RS0107565 | -
Palmitoyl-lipoteichoic acid synthesis n=24 unlinked D-alanine substituted | 24 D-alanine + 24 ATP + Palmitoyllipoteichoic acid (n=24), linked, unsubstituted => 24 AMP + 24 H2O + Palmitoyllipoteichoic acid (n=24), linked, D-alanine substituted + 24 Diphosphate | cytosol | - | KCE_RS0107565 | -
Anteisopentadecanoyl-lipoteichoic acid synthesis n=24 unlinked D-alanine substituted | Anteisopentadecanoyllipoteichoic acid (n=24), linked, unsubstituted + 24 D-alanine + 24 ATP => Anteisopentadecanoyllipoteichoic acid (n=24), linked, D-alanine substituted + 24 AMP + 24 H2O + 24 Diphosphate | cytosol | - | KCE_RS0107565 | -
Isotetradecanoyl-lipoteichoic acid synthesis n=24 unlinked D-alanine substituted | 24 D-alanine + 24 ATP + Isotetradecanoyllipoteichoic acid (n=24), linked, unsubstituted => 24 AMP + 24 H2O + Isotetradecanoyllipoteichoic acid (n=24), linked, D-alanine substituted + 24 Diphosphate | cytosol | - | KCE_RS0107565 | -
Isopentadecanoyl-lipoteichoic acid synthesis n=24 unlinked D-alanine substituted | 24 D-alanine + 24 ATP + Isopentadecanoyllipoteichoic acid (n=24), linked, unsubstituted => 24 AMP + 24 H2O + Isopentadecanoyllipoteichoic acid (n=24), linked, D-alanine substituted + 24 Diphosphate | cytosol | - | KCE_RS0107565 | -
Isohexadecanoyl-lipoteichoic acid synthesis n=24 unlinked D-alanine substituted | 24 D-alanine + 24 ATP + Isohexadecanoyllipoteichoic acid (n=24), linked, unsubstituted => 24 AMP + 24 H2O + Isohexadecanoyllipoteichoic acid (n=24), linked, D-alanine substituted + 24 Diphosphate | cytosol | - | KCE_RS0107565 | -
myristoyl-lipoteichoic acid synthesis (n=24), linked, N-acetylglucosamine substituted | Myristoyllipoteichoic acid (n=24), linked, unsubstituted + 24 UDP-N-acetyl-alpha-D-glucosamine(2-) <=> 24 H+ + Myristoyllipoteichoic acid (n=24), linked, N-acetyl-D-glucosamine + 24 UDP | cytosol | 2.7.8.- | KCE_RS0101075 | -
palmitoyl-lipoteichoic acid synthesis (n=24), linked, N-acetylglucosamine substituted | Palmitoyllipoteichoic acid (n=24), linked, unsubstituted + 24 UDP-N-acetyl-alpha-D-glucosamine(2-) <=> 24 H+ + Palmitoyllipoteichoic acid (n=24), linked, N-acetyl-D-glucosamine + 24 UDP | cytosol | 2.7.8.- | KCE_RS0101075 | -
anteisopentadecanoyl-lipoteichoic acid synthesis (n=24), linked, N-acetylglucosamine substituted | Anteisopentadecanoyllipoteichoic acid (n=24), linked, unsubstituted + 24 UDP-N-acetyl-alpha-D-glucosamine(2-) <=> Anteisopentadecanoyllipoteichoic acid (n=24), linked, N-acetyl-D-glucosamine + 24 H+ + 24 UDP | cytosol | 2.7.8.- | KCE_RS0101075 | -
isotetradecanoyl-lipoteichoic acid synthesis (n=24), linked, N-acetylglucosamine substituted | Isotetradecanoyllipoteichoic acid (n=24), linked, unsubstituted + 24 UDP-N-acetyl-alpha-D-glucosamine(2-) <=> 24 H+ + Isotetradecanoyllipoteichoic acid (n=24), linked, N-acetyl-D-glucosamine + 24 UDP | cytosol | 2.7.8.- | KCE_RS0101075 | -
isopentadecanoyl-lipoteichoic acid synthesis (n=24), linked, N-acetylglucosamine substituted | Isopentadecanoyllipoteichoic acid (n=24), linked, unsubstituted + 24 UDP-N-acetyl-alpha-D-glucosamine(2-) <=> 24 H+ + Isopentadecanoyllipoteichoic acid (n=24), linked, N-acetyl-D-glucosamine + 24 UDP | cytosol | 2.7.8.- | KCE_RS0101075 | -
isohexadecanoyl-lipoteichoic acid synthesis (n=24), linked, N-acetylglucosamine substituted | Isohexadecanoyllipoteichoic acid (n=24), linked, unsubstituted + 24 UDP-N-acetyl-alpha-D-glucosamine(2-) <=> 24 H+ + Isohexadecanoyllipoteichoic acid (n=24), linked, N-acetyl-D-glucosamine + 24 UDP | cytosol | 2.7.8.- | KCE_RS0101075 | -
UDP-N-acetylenolpyruvoylglucosamine reductase | H+ + NADPH + UDP-N-acetyl-3-O-(1-carboxyvinyl)-D-glucosamine => NADP+ + UDP-N-acetylmuramate | cytosol | 1.1.1.158 | WP_002266938.1 or KCE_RS0104340 | -
UDP-N-acetylmuramoyl-L-alanine synthetase | L-alanine + ATP + UDP-N-acetylmuramate => ADP + H+ + phosphate + UDP-N-acetylmuramoyl-L-alanine | cytosol | 6.3.2.8 | KCE_RS0107765 | -
UDP-N-acetylmuramoyl-L-alanyl-D-glutamate synthetase | ATP + D-Glutamate + UDP-N-acetylmuramoyl-L-alanine => ADP + H+ + phosphate + UDP-N-acetylmuramoyl-L-alanyl-D-glutamate | cytosol | 6.3.2.9 | WP_002267350.1 or KCE_RS0102470 | -
UDP-N-acetylmuramoyl-L-alanyl-D-glutamate:L-lysine ligase | ATP + L-lysine + UDP-N-acetylmuramoyl-L-alanyl-D-glutamate <=> ADP + H+ + phosphate + UDP-N-acetylmuramoyl-L-alanyl-alpha-D-glutamyl-L-lysine | cytosol | - | WP_019319603.1 or KCE_RS0101415 | -
UDP-N-acetylmuramoyl-L-alanyl-D-glutamyl-meso-2,6-diaminopimelate synthetase | meso-2,6-Diaminoheptanedioate + ATP + UDP-N-acetylmuramoyl-L-alanyl-D-glutamate => ADP + H+ + phosphate + UDP-N-acetylmuramoyl-L-alanyl-D-gamma-glutamyl-meso-2,6-diaminopimelate | cytosol | 6.3.2.13 | - | -
UDP-N-acetylmuramoyl-L-alanyl-D-glutamyl-meso-2,6-diaminopimeloyl-D-alanyl-D-alanine synthetase | D-Alanyl-D-alanine + ATP + UDP-N-acetylmuramoyl-L-alanyl-D-gamma-glutamyl-meso-2,6-diaminopimelate => ADP + H+ + phosphate + UDP-N-acetylmuramoyl-L-alanyl-D-glutamyl-meso-2,6-diaminopimeloyl-D-alanyl-D-alanine | cytosol | 6.3.2.15 | - | -
Undecaprenyl diphosphate synthase | Farnesyl diphosphate + 8 Isopentenyl diphosphate => 8 Diphosphate + Undecaprenyl diphosphate | cytosol | 2.5.1.31 | KCE_RS0108020 | -

Genes: KCE_RS0101075, KCE_RS0107570, dltC, KCE_RS0107580, KCE_RS0107565, KCE_RS0107575, WP_019319603.1, KCE_RS0101415, KCE_RS0102040, WP_019321187.1, WP_002282298.1, KCE_RS0100265, KCE_RS0107315, KCE_RS0101640, WP_019319713.1, KCE_RS0105460, KCE_RS0100150, KCE_RS0108650, KCE_RS0108840, KCE_RS0102090, WP_019321296.1, KCE_RS0106495, KCE_RS0102475, WP_002266313.1, WP_002267350.1, KCE_RS0102470, KCE_RS0107765, WP_002266938.1, KCE_RS0104340, KCE_RS0101065, WP_002270787.1, KCE_RS0108020